Organism: Rattus norvegicus
Category: Metabolic

Description:
A triglyceride (TG, triacylglycerol, TAG, or triacylglyceride) is an ester derived from glycerol and three fatty acids. Triglycerides are the main constituents of body fat in humans and other animals, as well as vegetable fat. They are also present in the blood to enable the bidirectional transference of adipose fat and blood glucose from the liver, and are a major component of human skin oils (Wikipedia). De novo biosynthesis of triglycerides is also known as the phosphatidic acid pathway, and it is mainly associated with the liver and adipose tissue. All membrane-localized enzymes are coloured dark green in the image. First, dihydroxyacetone phosphate (or glycerone phosphate) from glycolysis is used by the cytosolic enzyme glycerol-3-phosphate dehydrogenase [NAD(+)] to synthesize sn-glycerol 3-phosphate. Second, the mitochondrial outer membrane enzyme glycerol-3-phosphate acyltransferase esterifies an acyl-group to the sn-1 position of sn-glycerol 3-phosphate to form 1-acyl-sn-glycerol 3-phosphate (lysophosphatidic acid or LPA). The next three steps are localized to the endoplasmic reticulum membrane. The enzyme 1-acyl-sn-glycerol-3-phosphate acyltransferase converts LPA into phosphatidic acid (1,2-diacyl-sn-glycerol 3-phosphate) by esterifying an acyl-group to the sn-2 position of the glycerol backbone. Next, magnesium-dependent phosphatidate phosphatase catalyzes the conversion of phosphatidic acid into diacylglycerol. Last, the enzyme diacylglycerol O-acyltransferase synthesizes triacylglycerol from diacylglycerol and a fatty acyl-CoA.

Reactions:
1. NADH + Dihydroxyacetone phosphate + Hydrogen Ion => NAD + Glycerol 3-phosphate; enzyme: Glycerol-3-phosphate dehydrogenase [NAD(+)], cytoplasmic (Gpd1l)
2. Anteisoheneicosanoyl-CoA + Glycerol 3-phosphate => Coenzyme A + LPA(a-21:0/0:0); enzyme: Glycerol-3-phosphate acyltransferase 2, mitochondrial (Gpat2)
3. Transport: LPA(a-21:0/0:0) [Mitochondrial Outer Membrane] => LPA(a-21:0/0:0) [Endoplasmic Reticulum Membrane]
4. Pentadecanoyl-CoA + LPA(a-21:0/0:0) => Coenzyme A + PA(a-21:0/15:0); enzyme: 1-acylglycerol-3-phosphate O-acyltransferase 1
5. Water + PA(a-21:0/15:0) => DG(a-21:0/15:0/0:0) + Phosphate; enzyme: Lipin 2
6. DG(a-21:0/15:0/0:0) + Isononadecanoyl-CoA => Coenzyme A + TG(a-21:0/15:0/i-19:0); enzyme: Diacylglycerol O-acyltransferase (Dgat1)

Linked pathways:
Glycolysis via Dihydroxyacetone phosphate

Proteins:
Glycerol-3-phosphate dehydrogenase [NAD(+)] (Gpd1l, D3ZAP9); Glycerol-3-phosphate acyltransferase 2, mitochondrial (Gpat2, D3ZI76); 1-acylglycerol-3-phosphate O-acyltransferase 1; Lipin 2; Diacylglycerol O-acyltransferase 1 (Dgat1, Q9ERM3)

Metabolites:
Anteisoheneicosanoyl-CoA; Coenzyme A; DG(a-21:0/15:0/0:0); Dihydroxyacetone phosphate; Glycerol 3-phosphate; Hydrogen Ion; Isononadecanoyl-CoA; LPA(a-21:0/0:0); NAD; NADH; PA(a-21:0/15:0); Pentadecanoyl-CoA; Phosphate; TG(a-21:0/15:0/i-19:0); Water

Pathway: De Novo Triacylglycerol Biosynthesis TG(a-21:0/15:0/i-19:0) (SMP0106741, PW107782)